A KEGG organism pathway
Organism: Rhizobium sp. SL42 (Prokaryotes > Bacteria > Alphaproteobacteria > Rhizobium)
Projected from a reference pathway through KEGG orthologs, so not all of it need apply to this organism.
Only part of this genome's gene assignments is listed here.

Reaction sequence 1 (genes listed for only part of it):
(1) beta-D-Glucose 6-phosphate => D-Glucono-1,5-lactone 6-phosphate. beta-D-Glucose 6-phosphate + NADP+ <=> D-Glucono-1,5-lactone 6-phosphate + NADPH + H+ (R02736, EC 1.1.1.363, 1.1.1.49). Catalysed by glucose-6-phosphate 1-dehydrogenase: zwf (IM739_06500). Alternatively: beta-D-Glucose 6-phosphate + NAD+ <=> D-Glucono-1,5-lactone 6-phosphate + NADH + H+ (R10907, EC 1.1.1.363). Catalysed by glucose-6-phosphate 1-dehydrogenase: zwf.
(2) D-Glucono-1,5-lactone 6-phosphate => 6-Phospho-D-gluconate. Reaction R02035.
(3) 6-Phospho-D-gluconate => D-Ribulose 5-phosphate. 6-Phospho-D-gluconate + NADP+ <=> D-Ribulose 5-phosphate + CO2 + NADPH + H+ (R01528, EC 1.1.1.44). Catalysed by 6-phosphogluconate dehydrogenase: gndA (IM739_13265), gndA (IM739_15215). Alternatively: 6-Phospho-D-gluconate + NAD+ <=> D-Ribulose 5-phosphate + CO2 + NADH + H+ (R10221, EC 1.1.1.343). Catalysed by 6-phosphogluconate dehydrogenase: gndA.

Reaction sequence 2 (genes listed for only part of it):
(1) 3-Phospho-D-glycerate => 3-Phosphonooxypyruvate. 3-Phospho-D-glycerate + NAD+ <=> 3-Phosphonooxypyruvate + NADH + H+ (R01513, EC 1.1.1.95). Catalysed by D-3-phosphoglycerate dehydrogenase / 2-oxoglutarate reductase: IM739_17020.
(2) 3-Phosphonooxypyruvate => O-Phospho-L-serine. Reaction R04173.
(3) O-Phospho-L-serine => L-Serine. O-Phospho-L-serine + H2O <=> L-Serine + Orthophosphate (R00582, EC 3.1.3.3). Catalysed by phosphoserine phosphatase: serB (IM739_14510).

Further reactions:
Acetyl-CoA => Malonyl-CoA. ATP + Acetyl-CoA + HCO3- <=> ADP + Orthophosphate + Malonyl-CoA (R00742, EC 6.4.1.2). Catalysed by acetyl-CoA carboxylase, biotin carboxylase subunit: accC (IM739_10565).
(R)-Methylmalonyl-CoA <=> Succinyl-CoA (R00833, EC 5.4.99.2). Catalysed by methylmalonyl-CoA mutase: scpA (IM739_18415).
Fumarate <=> (S)-Malate. (S)-Malate <=> Fumarate + H2O (R01082, EC 4.2.1.2). Catalysed by fumarate hydratase, class II: fumC (IM739_14140).
Succinate <=> Succinyl-CoA. ATP + Succinate + CoA <=> ADP + Orthophosphate + Succinyl-CoA (R00405, EC 6.2.1.5). Catalysed by succinyl-CoA synthetase alpha subunit: sucD (IM739_01510); succinyl-CoA synthetase beta subunit: sucC (IM739_01515).
3-Phospho-D-glyceroyl phosphate <=> D-Glyceraldehyde 3-phosphate. D-Glyceraldehyde 3-phosphate + Orthophosphate + NAD+ <=> 3-Phospho-D-glyceroyl phosphate + NADH + H+ (R01061, EC 1.2.1.12). Catalysed by glyceraldehyde 3-phosphate dehydrogenase (phosphorylating): gap (IM739_17225).
D-Ribose 5-phosphate <=> D-Ribulose 5-phosphate (R01056, EC 5.3.1.6). Catalysed by ribose 5-phosphate isomerase A: rpiA (IM739_14125).
Pyruvate => Oxaloacetate. ATP + Pyruvate + HCO3- <=> ADP + Orthophosphate + Oxaloacetate (R00344, EC 6.4.1.1). Catalysed by pyruvate carboxylase: pyc (IM739_01860).
2-Oxoglutarate <=> Isocitrate. Isocitrate + NADP+ <=> 2-Oxoglutarate + CO2 + NADPH + H+ (R00267, EC 1.1.1.42). Catalysed by isocitrate dehydrogenase: IM739_13910.
3-Phospho-D-glycerate <=> 2-Phospho-D-glycerate. 2-Phospho-D-glycerate <=> 3-Phospho-D-glycerate (R01518, EC 5.4.2.11). Catalysed by 2,3-bisphosphoglycerate-dependent phosphoglycerate mutase: IM739_03675.
Glycine => Ammonia. Glycine + Tetrahydrofolate + NAD+ <=> 5,10-Methylenetetrahydrofolate + Ammonia + CO2 + NADH + H+ (R01221, EC 1.4.1.27). Catalysed by glycine cleavage system T protein (aminomethyltransferase): gcvT (IM739_13535).
Propanoyl-CoA => Propenoyl-CoA. Electron-transferring flavoprotein + Propanoyl-CoA <=> Reduced electron-transferring flavoprotein + Propenoyl-CoA (R04432, EC 1.3.8.1). Catalysed by butyryl-CoA dehydrogenase: IM739_22205.
6-Phospho-D-gluconate => 2-Dehydro-3-deoxy-6-phospho-D-gluconate. 6-Phospho-D-gluconate <=> 2-Dehydro-3-deoxy-6-phospho-D-gluconate + H2O (R02036, EC 4.2.1.12). Catalysed by phosphogluconate dehydratase: edd (IM739_06490).
Oxaloacetate => Phosphoenolpyruvate. ATP + Oxaloacetate <=> ADP + Phosphoenolpyruvate + CO2 (R00341, EC 4.1.1.49). Catalysed by phosphoenolpyruvate carboxykinase (ATP): IM739_03005.
[Protein]-S8-aminomethyldihydrolipoyllysine + Tetrahydrofolate <=> Dihydrolipoylprotein + 5,10-Methylenetetrahydrofolate + Ammonia (R04125, EC 2.1.2.10). Catalysed by glycine cleavage system T protein (aminomethyltransferase): gcvT.
Isocitrate => Glyoxylate. Isocitrate <=> Succinate + Glyoxylate (R00479, EC 4.1.3.1). Catalysed by isocitrate/methylisocitrate lyase: aceA (IM739_06570).
Butanoyl-CoA => Crotonoyl-CoA. Butanoyl-CoA + FAD <=> FADH2 + Crotonoyl-CoA (R01175, EC 1.3.8.1). Catalysed by butyryl-CoA dehydrogenase: IM739_22205.
2-Oxoglutarate => Succinyl-CoA. 2-Oxoglutarate + CoA + NAD+ <=> Succinyl-CoA + CO2 + NADH + H+ (R08549, EC 1.2.1.105). Catalysed by 2-oxoglutarate dehydrogenase E2 component (dihydrolipoamide succinyltransferase): odhB (IM739_01500).
L-Serine => Ammonia + Pyruvate. L-Serine <=> Pyruvate + Ammonia (R00220, EC 4.3.1.19). Catalysed by threonine dehydratase: ilvA (IM739_11085).

The pathway described above: Carbon metabolism - Rhizobium sp. SL42
KEGG pathway rhiu01200
Class: Pathway map

Modules complete in this genome:
Citrate cycle, first carbon oxidation, oxaloacetate => 2-oxoglutarate (M00010)
Citrate cycle, second carbon oxidation, 2-oxoglutarate => oxaloacetate (M00011)
Pentose phosphate pathway, non-oxidative phase, fructose-6P => ribose-5P (M00007)
